Path2Models BMID000000140926: Isoquinoline alkaloid biosynthesis
Organism: Geobacter metallireducens (strain GS-15 / ATCC 53774 / DSM 7210)
2 reactions and 2 genes.
The model assigns no subsystems; reactions are grouped by the KEGG pathway of their KEGG reaction, so a group may be only a fragment of its pathway. Arrows are two-way because the pipeline did not curate directions.

reaction | equation | compartment | EC | gene rule | PMID
L-tyrosine:2-oxoglutarate aminotransferase | 2-oxoglutarate + L-tyrosine zwitterion <=> 3-(4-hydroxyphenyl)pyruvate + L-glutamate | intracellular | 2.6.1.1, 2.6.1.5, 2.6.1.57, 2.6.1.9 | Gmet_0732 or Gmet_0385 | -
L-Tyrosine:oxygen oxidoreductase (deaminating) | H(+) + H2O + dioxygen + L-tyrosine zwitterion <=> H(+) + NH4(+) + 3-(4-hydroxyphenyl)pyruvate + hydrogen peroxide | intracellular | 1.4.3.2 | Gmet_0385 or Gmet_0732 | -

Genes: Gmet_0732, Gmet_0385